Genome-scale model of Yarrowia lipolytica W29 (yhong075-sketch/iyali26_gem): Folate biosynthesis
Organism: Yarrowia lipolytica
13 reactions and 9 genes.

reaction | equation | compartment | EC | gene rule | PMID
4-amino-4-deoxychorismate synthase | chorismate + L-glutamine -> L-glutamate + 4-amino-4-deoxychorismate | cytoplasm | 2.6.1.85, 6.3.5.8 | COBRAProtein49 | -
4-aminobenzoate synthase | 4-amino-4-deoxychorismate -> pyruvate + 4-aminobenzoate | cytoplasm | 4.1.3.38 | YALI1_D20061g | -
dihydrofolate synthase | L-glutamate + ATP + 7,8-dihydropteroate -> H+_p+1 + phosphate + ADP + dihydrofolic acid | cytoplasm | 6.3.2.17, 6.3.2.12 | COBRAProtein277 or COBRAProtein278 | -
dihydrofolate reductase | 3 H+_p+1 + NADPH + dihydrofolic acid -> NADP(+)_C21H28N7O17P3 + THF | cytoplasm | 1.5.1.3 | YALI1_C17947g | -
tetrahydrofolate:L-glutamate gamma-ligase (ADP-forming) | L-glutamate + ATP + THF <-> phosphate + ADP + 5,6,7,8-tetrahydrofolyl-L-glutamic acid | cytoplasm | 6.3.2.17 | COBRAProtein277 or COBRAProtein278 | -
dihydroneopterin aldolase | 7,8-dihydroneopterin -> 2-amino-6-(hydroxymethyl)-7,8-dihydropteridin-4-ol + glycolaldehyde | mitochondria | 4.1.2.25 | YALI1_A03069g | -
2-amino-4-hydroxy-6-hydroxymethyldihydropteridine diphosphokinase | 2-amino-6-(hydroxymethyl)-7,8-dihydropteridin-4-ol + ATP -> (2-amino-4-hydroxy-7,8-dihydropteridin-6-yl)methyl trihydrogen diphosphate + AMP | mitochondria | 2.7.6.3 | YALI1_A03069g | -
dihydropteroate synthase | (2-amino-4-hydroxy-7,8-dihydropteridin-6-yl)methyl trihydrogen diphosphate + 4-aminobenzoate -> diphosphate + 7,8-dihydropteroate + H+_p+1 | mitochondria | 2.5.1.15, 2.5.1.- | YALI1_A03069g | -
dihydrofolate reductase | 3 H+_p+1 + NADPH + dihydrofolic acid -> THF + NADP(+)_C21H28N7O17P3 | mitochondria | 1.5.1.3 | YALI1_C17947g | -
dihydropteroate synthase | 2-amino-6-(hydroxymethyl)-7,8-dihydropteridin-4-ol + 4-aminobenzoate -> H2O + 7,8-dihydropteroate + H+_p+1 | mitochondria | 2.5.1.15, 2.5.1.- | YALI1_A03069g | -
dihydroneopterin monophosphate dephosphorylase | H2O + 7,8-dihydroneopterin 3'-phosphate -> phosphate + 7,8-dihydroneopterin | cytoplasm | 3.6.1.-, 3.6.-.- | COBRAProtein279 | -
GTP cyclohydrolase I | H2O + GTP -> formate + 7,8-dihydroneopterin 3'-triphosphate | cytoplasm | 3.5.4.16 | YALI1_A10254g | -
alkaline phosphatase (dihydroneopterin) | 3 H2O + 7,8-dihydroneopterin 3'-triphosphate -> 3 phosphate + 7,8-dihydroneopterin | cytoplasm | 3.1.3.1 | YALI1_F22321g | -

Genes: YALI1_A03069g, COBRAProtein49, YALI1_D20061g, YALI1_F22321g, YALI1_C17947g, COBRAProtein277, COBRAProtein278, COBRAProtein279, YALI1_A10254g